blankName (saracardoso/Metabolic_Models): Pantothenate and CoA biosynthesis
Organism: Homo sapiens
19 reactions and 15 genes.

reaction | equation | compartment | EC | gene rule | PMID
MAR04715 | ATP + pantetheine -> ADP + H+ + phosphopantetheine | mitochondria | 2.7.1.33, 2.7.1.34 | PANK3 or PANK2 or PANK1 or PANK4 | 13163064, 15105273, 15659606 Closed in the default model.
MAR04734 | ATP + H+ + phosphopantetheine -> dephospho-CoA + PPi | mitochondria | 2.7.7.3 | COASY | 11923312, 11994049, 13163064, 15893380 Closed in the default model.
MAR04058 | ATP + dephospho-CoA -> ADP + CoA + H+ | mitochondria | 2.7.1.24 | COASY | 11923312, 11994049, 13163064, 15893380 Closed in the default model.
MAR04731 | (R)-4-phosphopantothenoyl-cysteine + ADP + H+ -> ATP + N-pantothenoylcysteine | mitochondria | 2.7.1.33 | PANK3 or PANK2 or PANK1 or PANK4 | 10625688, 13630913, 15105273, 15659606, 16040613 Closed in the default model.
MAR04733 | (R)-4-phosphopantothenoyl-cysteine + H+ -> CO2 + phosphopantetheine | mitochondria | 4.1.1.36 | PPCDC | 11923312, 13630913, 15893380, 4459135, 6061681 Closed in the default model.
MAR07731 | CoA + H2O -> dephospho-CoA + Pi | lysosome | 3.1.3.2 | ACP2 | - Closed in the default model.
MAR03871 | ATP + dephospho-CoA -> ADP + CoA + H+ | cytosol | 2.7.1.24 | COASY | 11923312, 11994049, 13163064, 15893380
MAR04498 | [ACP] + H2O -> apo-[ACP] + H+ + phosphopantetheine | cytosol | 3.1.4.14 | - | 220505, 5671058 Closed in the default model.
MAR04500 | apo-[ACP] + CoA -> [ACP] + H+ + PAP | cytosol | 2.7.8.- | AASDHPPT | 12815048, 4561013 Closed in the default model.
MAR04727 | ATP + H+ + phosphopantetheine <-> dephospho-CoA + PPi | cytosol | 2.7.7.3 | COASY | 11923312, 11994049, 13163064, 15893380
MAR04732 | dephospho-CoA + H2O -> AMP + 2 H+ + phosphopantetheine | cytosol | 3.6.1.9 | ENPP3 or ENPP1 | 11579996, 11946484 Closed in the default model.
MAR08792 | H2O + phosphopantetheine -> pantetheine + Pi | cytosol | - | - | - Closed in the default model.
MAR04714 | ATP + pantetheine -> ADP + H+ + phosphopantetheine | cytosol | 2.7.1.33, 2.7.1.34 | PANK3 or PANK2 or PANK1 or PANK4 | 13163064, 15105273, 15659606 Closed in the default model.
MAR04717 | H2O + pantetheine <-> cysteamine + pantothenate | cytosol | 3.5.1.92 | VNN1 or VNN2 | 13163064
MAR04718 | ATP + pantothenate -> ADP + D-4-phosphopantothenate + H+ | cytosol | 2.7.1.33 | PANK3 or PANK2 or PANK1 or PANK4 | 10625688, 11923312, 13630913, 15105273, 15659606, 15893380, 16040613, 17242360, 2995137, 2999132, 4337331, 7084227
MAR04723 | CTP + cysteine + D-4-phosphopantothenate -> (R)-4-phosphopantothenoyl-cysteine + CMP + H+ + PPi | cytosol | 6.3.2.5 | PPCS | 11923312, 12906824, 15893380
MAR04725 | (R)-4-phosphopantothenoyl-cysteine + H+ -> CO2 + phosphopantetheine | cytosol | 4.1.1.36 | PPCDC | 11923312, 13630913, 15893380, 4459135, 6061681
MAR04730 | (R)-4-phosphopantothenoyl-cysteine + ADP + H+ <-> ATP + N-pantothenoylcysteine | cytosol | 2.7.1.33 | PANK3 or PANK2 or PANK1 or PANK4 | 10625688, 13630913, 15105273, 15659606, 16040613
MAR04716 | H+ + N-pantothenoylcysteine -> CO2 + pantetheine | cytosol | 4.1.1.30 | GCDH or SYCE2 | 13163064

Genes: COASY, AASDHPPT, PANK3, PANK2, PANK1, PANK4, GCDH, SYCE2, VNN1, VNN2, PPCS, PPCDC, ENPP3, ENPP1, ACP2